# Nitrogen cycle - Flavobacterium keumense
KEGG pathway fke01310
Organism: Flavobacterium keumense (Prokaryotes > Bacteria > Bacteroidota > Flavobacterium)
Genes are placed on KEGG's reference pathway by orthology. The organism may not use every step.
Only part of this genome's gene assignments is listed here.
Class: Pathway map

## Reactions
- Nitrite => Ammonia. Ammonia + 2 H2O + 6 Oxidized ferredoxin <=> Nitrite + 6 Reduced ferredoxin + 6 H+ (R00790, EC 1.7.7.1). Catalysed by ferredoxin-nitrite reductase: MG292_04900.
